AGORA2 Escherichia coli KTE213: Transport, periplasmatic (part 6 of 6)
Organism: Escherichia coli KTE213
1151 reactions.

- SCH 488128 [extracellular space] ⇌ SCH 488128 [periplasm]. SCH 488128 diffusion extracellular to periplasm, no gene assigned.
- H+ [periplasm] + SCH 488128 [periplasm] → H+ [cytosol] + SCH 488128 [cytosol]. Glucuronate transport in via proton symport SCH 488128, periplasmatic, no gene assigned.
- SCH 57871 Glucuronide [extracellular space] ⇌ SCH 57871 Glucuronide [periplasm]. SCH 57871 Glucuronide diffusion extracellular to periplasm, no gene assigned.
- H+ [periplasm] + SCH 57871 Glucuronide [periplasm] → H+ [cytosol] + SCH 57871 Glucuronide [cytosol]. Glucuronate transport in via proton symport SCH 57871 Glucuronide, periplasmatic, no gene assigned.
- SCH 57871 [cytosol] → SCH 57871 [periplasm]. beta-glucuronidase reaction product export SCH 57871, periplasmatic, no gene assigned.
- SCH 57871 [extracellular space] ⇌ SCH 57871 [periplasm]. SCH 57871 diffusion extracellular to periplasm, no gene assigned.
- selenite [extracellular space] ⇌ selenite [periplasm]. selenite diffusion extracellular to periplasm, no gene assigned.
- selenate [extracellular space] ⇌ selenate [periplasm]. selenate diffusion extracellular to periplasm, no gene assigned.
- D-serine [extracellular space] ⇌ D-serine [periplasm]. D-serine diffusion extracellular to periplasm, no gene assigned.
- H+ [periplasm] + D-serine [periplasm] ⇌ H+ [cytosol] + D-serine [cytosol]. d_Serine transport via proton symport, periplasmatic, no gene assigned.
- L-serine [extracellular space] ⇌ L-serine [periplasm]. L-serine diffusion extracellular to periplasm, no gene assigned.
- H+ [periplasm] + L-serine [periplasm] → H+ [cytosol] + L-serine [cytosol]. Major Facilitator (Mfs) Tcdb:2.A.18.8.1, periplasmatic, no gene assigned.
- L-serine [periplasm] ⇌ L-serine [cytosol]. Major Facilitator (Mfs) Tcdb:2.A.1.44.1, periplasmatic, no gene assigned.
- Nw 1689 Acyl Glucuronide [extracellular space] ⇌ Nw 1689 Acyl Glucuronide [periplasm]. Nw 1689 Acyl Glucuronide diffusion extracellular to periplasm, no gene assigned.
- H+ [periplasm] + Nw 1689 Acyl Glucuronide [periplasm] → H+ [cytosol] + Nw 1689 Acyl Glucuronide [cytosol]. Glucuronate transport in via proton symport Nw 1689 Acyl Glucuronide, periplasmatic, no gene assigned.
- Nw 1689 (N-Dealkylated Safinamide) [cytosol] → Nw 1689 (N-Dealkylated Safinamide) [periplasm]. beta-glucuronidase reaction product export Nw 1689 (N-Dealkylated Safinamide), periplasmatic, no gene assigned.
- Nw 1689 (N-Dealkylated Safinamide) [extracellular space] ⇌ Nw 1689 (N-Dealkylated Safinamide) [periplasm]. Nw 1689 (N-Dealkylated Safinamide) diffusion extracellular to periplasm, no gene assigned.
- Sulfathiazole Glucuronide [extracellular space] ⇌ Sulfathiazole Glucuronide [periplasm]. Sulfathiazole Glucuronide diffusion extracellular to periplasm, no gene assigned.
- H+ [periplasm] + Sulfathiazole Glucuronide [periplasm] → H+ [cytosol] + Sulfathiazole Glucuronide [cytosol]. Glucuronate transport in via proton symport Sulfathiazole Glucuronide, periplasmatic, no gene assigned.
- Sulfathiazole [cytosol] → Sulfathiazole [periplasm]. beta-glucuronidase reaction product export Sulfathiazole, periplasmatic, no gene assigned.
- Sulfathiazole [extracellular space] ⇌ Sulfathiazole [periplasm]. Sulfathiazole diffusion extracellular to periplasm, no gene assigned.
- Siroheme [extracellular space] ⇌ Siroheme [periplasm]. Siroheme diffusion extracellular to periplasm, no gene assigned.
- ATP [cytosol] + H2O [cytosol] + Siroheme [periplasm] → ADP [cytosol] + H+ [cytosol] + phosphate [cytosol] + Siroheme [cytosol]. Siroheme transport via ABC system, periplasmatic, no gene assigned.
- simvastatin-acyl-glucuronide [extracellular space] ⇌ simvastatin-acyl-glucuronide [periplasm]. simvastatin-acyl-glucuronide diffusion extracellular to periplasm, no gene assigned.
- H+ [periplasm] + simvastatin-acyl-glucuronide [periplasm] → H+ [cytosol] + simvastatin-acyl-glucuronide [cytosol]. Glucuronate transport in via proton symport simvastatin-acyl-glucuronide, periplasmatic, no gene assigned.
- 2-Sulfamoylacetylphenol Glucuronide [extracellular space] ⇌ 2-Sulfamoylacetylphenol Glucuronide [periplasm]. 2-Sulfamoylacetylphenol Glucuronide diffusion extracellular to periplasm, no gene assigned.
- H+ [periplasm] + 2-Sulfamoylacetylphenol Glucuronide [periplasm] → H+ [cytosol] + 2-Sulfamoylacetylphenol Glucuronide [cytosol]. Glucuronate transport in via proton symport 2-Sulfamoylacetylphenol Glucuronide, periplasmatic, no gene assigned.
- 2-Sulfamoylacetylphenol [cytosol] → 2-Sulfamoylacetylphenol [periplasm]. beta-glucuronidase reaction product export 2-Sulfamoylacetylphenol, periplasmatic, no gene assigned.
- 2-Sulfamoylacetylphenol [extracellular space] ⇌ 2-Sulfamoylacetylphenol [periplasm]. 2-Sulfamoylacetylphenol diffusion extracellular to periplasm, no gene assigned.
- simvastatin dihydroxy acid form [cytosol] → simvastatin dihydroxy acid form [periplasm]. beta-glucuronidase reaction product export simvastatin dihydroxy acid form, periplasmatic, no gene assigned.
- simvastatin dihydroxy acid form [extracellular space] ⇌ simvastatin dihydroxy acid form [periplasm]. simvastatin dihydroxy acid form diffusion extracellular to periplasm, no gene assigned.
- SN38 glucuronide [extracellular space] ⇌ SN38 glucuronide [periplasm]. SN38 glucuronide diffusion extracellular to periplasm, no gene assigned.
- H+ [periplasm] + SN38 glucuronide [periplasm] → H+ [cytosol] + SN38 glucuronide [cytosol]. Glucuronate transport in via proton symport SN38 glucuronide, periplasmatic, no gene assigned.
- SN-38 [cytosol] → SN-38 [periplasm]. beta-glucuronidase reaction product export SN-38 (active metabolite of irinotecan), periplasmatic, no gene assigned.
- SN-38 [extracellular space] ⇌ SN-38 [periplasm]. SN-38 diffusion extracellular to periplasm, no gene assigned.
- sulfate [extracellular space] ⇌ sulfate [periplasm]. sulfate diffusion extracellular to periplasm, no gene assigned.
- H+ [periplasm] + sulfate [periplasm] ⇌ H+ [cytosol] + sulfate [cytosol]. sulfate transport in via proton symport, periplasmatic, no gene assigned.
- ATP [cytosol] + H2O [cytosol] + sulfate [periplasm] → ADP [cytosol] + H+ [cytosol] + phosphate [cytosol] + sulfate [cytosol]. sulfate transport via ABC system, periplasmatic (EC 3.6.3.25), no gene assigned.
- Spermidine [extracellular space] ⇌ Spermidine [periplasm]. Spermidine diffusion extracellular to periplasm, no gene assigned.
- ATP [cytosol] + H2O [cytosol] + Spermidine [periplasm] → ADP [cytosol] + H+ [cytosol] + phosphate [cytosol] + Spermidine [cytosol]. spermidine transport via ABC system, periplasmatic (EC 3.6.3.31), no gene assigned.
- Sulfinpyrazone Glucuronide [extracellular space] ⇌ Sulfinpyrazone Glucuronide [periplasm]. Sulfinpyrazone Glucuronide diffusion extracellular to periplasm, no gene assigned.
- H+ [periplasm] + Sulfinpyrazone Glucuronide [periplasm] → H+ [cytosol] + Sulfinpyrazone Glucuronide [cytosol]. Glucuronate transport in via proton symport Sulfinpyrazone Glucuronide, periplasmatic, no gene assigned.
- Sulfinpyrazone Sulfone Glucuronide [extracellular space] ⇌ Sulfinpyrazone Sulfone Glucuronide [periplasm]. Sulfinpyrazone Sulfone Glucuronide diffusion extracellular to periplasm, no gene assigned.
- H+ [periplasm] + Sulfinpyrazone Sulfone Glucuronide [periplasm] → H+ [cytosol] + Sulfinpyrazone Sulfone Glucuronide [cytosol]. Glucuronate transport in via proton symport Sulfinpyrazone Sulfone Glucuronide, periplasmatic, no gene assigned.
- Sulfinpyrazone Sulfone [cytosol] → Sulfinpyrazone Sulfone [periplasm]. beta-glucuronidase reaction product export Sulfinpyrazone Sulfone, periplasmatic, no gene assigned.
- Sulfinpyrazone Sulfone [extracellular space] ⇌ Sulfinpyrazone Sulfone [periplasm]. Sulfinpyrazone Sulfone diffusion extracellular to periplasm, no gene assigned.
- Sulfinpyrazone [cytosol] → Sulfinpyrazone [periplasm]. beta-glucuronidase reaction product export Sulfinpyrazone, periplasmatic, no gene assigned.
- Sulfinpyrazone [extracellular space] ⇌ Sulfinpyrazone [periplasm]. Sulfinpyrazone diffusion extracellular to periplasm, no gene assigned.
- Sitagliptin M3 (Ether Glucuronide Conjugate Of A Hydroxylated Derivative) [extracellular space] ⇌ Sitagliptin M3 (Ether Glucuronide Conjugate Of A Hydroxylated Derivative) [periplasm]. Sitagliptin M3 (Ether Glucuronide Conjugate Of A Hydroxylated Derivative) diffusion extracellular to periplasm, no gene assigned.
- H+ [periplasm] + Sitagliptin M3 (Ether Glucuronide Conjugate Of A Hydroxylated Derivative) [periplasm] → H+ [cytosol] + Sitagliptin M3 (Ether Glucuronide Conjugate Of A Hydroxylated Derivative) [cytosol]. Glucuronate transport in via proton symport Sitagliptin M3 (Ether Glucuronide Conjugate Of A Hydroxylated Derivative), periplasm... <Preview truncated at 128 characters>, no gene assigned.
- Sitagliptin M4 (N-Carbomyl Glucuronide Conjugate) [extracellular space] ⇌ Sitagliptin M4 (N-Carbomyl Glucuronide Conjugate) [periplasm]. Sitagliptin M4 (N-Carbomyl Glucuronide Conjugate) diffusion extracellular to periplasm, no gene assigned.
- H+ [periplasm] + Sitagliptin M4 (N-Carbomyl Glucuronide Conjugate) [periplasm] → H+ [cytosol] + Sitagliptin M4 (N-Carbomyl Glucuronide Conjugate) [cytosol]. Glucuronate transport in via proton symport Sitagliptin M4 (N-Carbomyl Glucuronide Conjugate), periplasmatic, no gene assigned.
- Sitagliptin [cytosol] → Sitagliptin [periplasm]. beta-glucuronidase reaction product export Sitagliptin, periplasmatic, no gene assigned.
- Sitagliptin [extracellular space] ⇌ Sitagliptin [periplasm]. Sitagliptin diffusion extracellular to periplasm, no gene assigned.
- Sucrose [extracellular space] ⇌ Sucrose [periplasm]. Sucrose diffusion extracellular to periplasm, no gene assigned.
- Phosphoenolpyruvate [cytosol] + Sucrose [periplasm] → Pyruvate [cytosol] + Sucrose 6-phosphate [cytosol]. sucrose transport via PEP:Pyr PTS, periplasmatic, no gene assigned.
- sulfoacetate [extracellular space] ⇌ sulfoacetate [periplasm]. sulfoacetate diffusion extracellular to periplasm, no gene assigned.
- ATP [cytosol] + H2O [cytosol] + sulfoacetate [periplasm] → ADP [cytosol] + H+ [cytosol] + phosphate [cytosol] + sulfoacetate [cytosol]. sulfoacetate transport via ABC system, periplasmatic, no gene assigned.
- S-4-Hydroxywarfarin Glucuronate [extracellular space] ⇌ S-4-Hydroxywarfarin Glucuronate [periplasm]. S-4-Hydroxywarfarin Glucuronate diffusion extracellular to periplasm, no gene assigned.
- S-4-Hydroxywarfarin Glucuronate [periplasm] + H+ [periplasm] → S-4-Hydroxywarfarin Glucuronate [cytosol] + H+ [cytosol]. Glucuronate transport in via proton symport S-4-Hydroxywarfarin Glucuronate, periplasmatic, no gene assigned.
- S-4-Hydroxywarfarin [cytosol] → S-4-Hydroxywarfarin [periplasm]. beta-glucuronidase reaction product export S-4-Hydroxywarfarin, periplasmatic, no gene assigned.
- S-4-Hydroxywarfarin [extracellular space] ⇌ S-4-Hydroxywarfarin [periplasm]. S-4-Hydroxywarfarin diffusion extracellular to periplasm, no gene assigned.
- S-6-Hydroxywarfarin Glucuronate [extracellular space] ⇌ S-6-Hydroxywarfarin Glucuronate [periplasm]. S-6-Hydroxywarfarin Glucuronate diffusion extracellular to periplasm, no gene assigned.
- S-6-Hydroxywarfarin Glucuronate [periplasm] + H+ [periplasm] → S-6-Hydroxywarfarin Glucuronate [cytosol] + H+ [cytosol]. Glucuronate transport in via proton symport S-6-Hydroxywarfarin Glucuronate, periplasmatic, no gene assigned.
- S-6-Hydroxywarfarin [cytosol] → S-6-Hydroxywarfarin [periplasm]. beta-glucuronidase reaction product export S-6-Hydroxywarfarin, periplasmatic, no gene assigned.
- S-6-Hydroxywarfarin [extracellular space] ⇌ S-6-Hydroxywarfarin [periplasm]. S-6-Hydroxywarfarin diffusion extracellular to periplasm, no gene assigned.
- D-Tagaturonate [extracellular space] ⇌ D-Tagaturonate [periplasm]. D-Tagaturonate diffusion extracellular to periplasm, no gene assigned.
- ATP [cytosol] + H2O [cytosol] + D-Tagaturonate [periplasm] → ADP [cytosol] + H+ [cytosol] + phosphate [cytosol] + D-Tagaturonate [cytosol]. D-Tagaturonate transport via ABC system, periplasmatic, no gene assigned.
- N-(2-Methyl-3-Chlorophenyl)-Anthranilic Acid [extracellular space] ⇌ N-(2-Methyl-3-Chlorophenyl)-Anthranilic Acid [periplasm]. N-(2-Methyl-3-Chlorophenyl)-Anthranilic Acid diffusion extracellular to periplasm, no gene assigned.
- H+ [periplasm] + N-(2-Methyl-3-Chlorophenyl)-Anthranilic Acid [periplasm] → H+ [cytosol] + N-(2-Methyl-3-Chlorophenyl)-Anthranilic Acid [cytosol]. Glucuronate transport in via proton symport N-(2-Methyl-3-Chlorophenyl)-Anthranilic Acid, periplasmatic, no gene assigned.
- Taurine [extracellular space] ⇌ Taurine [periplasm]. Taurine diffusion extracellular to periplasm, no gene assigned.
- ATP [cytosol] + H2O [cytosol] + Taurine [periplasm] → ADP [cytosol] + H+ [cytosol] + phosphate [cytosol] + Taurine [cytosol]. taurine transport via ABC system, periplasmatic (EC 3.6.3.36), no gene assigned.
- taurocholate [extracellular space] ⇌ taurocholate [periplasm]. Taurocholate diffusion extracellular to periplasm, no gene assigned.
- taurochenodeoxycholate [extracellular space] ⇌ taurochenodeoxycholate [periplasm]. taurochenodeoxycholate diffusion extracellular to periplasm, no gene assigned.
- Taurodeoxycholic acid [extracellular space] ⇌ Taurodeoxycholic acid [periplasm]. Taurodeoxycholic acid diffusion extracellular to periplasm, no gene assigned.
- Troglitazone Glucuronide [extracellular space] ⇌ Troglitazone Glucuronide [periplasm]. Troglitazone Glucuronide diffusion extracellular to periplasm, no gene assigned.
- H+ [periplasm] + Troglitazone Glucuronide [periplasm] → H+ [cytosol] + Troglitazone Glucuronide [cytosol]. Glucuronate transport in via proton symport Troglitazone Glucuronide, periplasmatic, no gene assigned.
- Troglitazone [cytosol] → Troglitazone [periplasm]. beta-glucuronidase reaction product export Troglitazone, periplasmatic, no gene assigned.
- Troglitazone [extracellular space] ⇌ Troglitazone [periplasm]. Troglitazone diffusion extracellular to periplasm, no gene assigned.
- 5,6,7,8-Tetrahydrofolate [cytosol] → 5,6,7,8-Tetrahydrofolate [periplasm]. Tetrahydrofolate secretion, periplasmatic, no gene assigned.
- 5,6,7,8-Tetrahydrofolate [extracellular space] ⇌ 5,6,7,8-Tetrahydrofolate [periplasm]. 5,6,7,8-Tetrahydrofolate diffusion extracellular to periplasm, no gene assigned.
- Thiamin [extracellular space] ⇌ Thiamin [periplasm]. Thiamin diffusion extracellular to periplasm, no gene assigned.
- ATP [cytosol] + H2O [cytosol] + Thiamin [periplasm] → ADP [cytosol] + H+ [cytosol] + phosphate [cytosol] + Thiamin [cytosol]. thiamine transport via ABC system, periplasmatic, no gene assigned.
- Thiamin [cytosol] → Thiamin [periplasm]. Thiamine export via diffusion, periplasmatic, no gene assigned.
- L-threonine [extracellular space] ⇌ L-threonine [periplasm]. L-threonine diffusion extracellular to periplasm, no gene assigned.
- H+ [periplasm] + L-threonine [periplasm] ⇌ H+ [cytosol] + L-threonine [cytosol]. L-threonine reversible transport via proton symport, periplasmatic, no gene assigned.
- thiomethyl-sulphoxide-conjugate-acetaminophen [cytosol] → thiomethyl-sulphoxide-conjugate-acetaminophen [periplasm]. beta-glucuronidase reaction product export thiomethyl-sulphoxide-conjugate-acetaminophen, periplasmatic, no gene assigned.
- thiomethyl-sulphoxide-conjugate-acetaminophen [extracellular space] ⇌ thiomethyl-sulphoxide-conjugate-acetaminophen [periplasm]. thiomethyl-sulphoxide-conjugate-acetaminophen diffusion extracellular to periplasm, no gene assigned.
- Thymidine [extracellular space] ⇌ Thymidine [periplasm]. Thymidine diffusion extracellular to periplasm, no gene assigned.
- H+ [periplasm] + Thymidine [periplasm] ⇌ H+ [cytosol] + Thymidine [cytosol]. Thymidine Transport in via Proton Symport Reversible, periplasmatic, no gene assigned.
- Sodium [periplasm] + Thymidine [periplasm] → Sodium [cytosol] + Thymidine [cytosol]. Thymidine Transport in via Sodium Symport, periplasmatic, no gene assigned.
- Tolfenamic Acid 1A [cytosol] → Tolfenamic Acid 1A [periplasm]. beta-glucuronidase reaction product export Tolfenamic Acid 1A, periplasmatic, no gene assigned.
- Tolfenamic Acid 1A [extracellular space] ⇌ Tolfenamic Acid 1A [periplasm]. Tolfenamic Acid 1A diffusion extracellular to periplasm, no gene assigned.
- Tolfenamic Acid 1B [cytosol] → Tolfenamic Acid 1B [periplasm]. beta-glucuronidase reaction product export Tolfenamic Acid 1B, periplasmatic, no gene assigned.
- Tolfenamic Acid 1B [extracellular space] ⇌ Tolfenamic Acid 1B [periplasm]. Tolfenamic Acid 1B diffusion extracellular to periplasm, no gene assigned.
- Tolfenamic Acid 1X [cytosol] → Tolfenamic Acid 1X [periplasm]. beta-glucuronidase reaction product export Tolfenamic Acid 1X, periplasmatic, no gene assigned.
- Tolfenamic Acid 1X [extracellular space] ⇌ Tolfenamic Acid 1X [periplasm]. Tolfenamic Acid 1X diffusion extracellular to periplasm, no gene assigned.
- Tolfenamic Acid 2A [cytosol] → Tolfenamic Acid 2A [periplasm]. beta-glucuronidase reaction product export Tolfenamic Acid 2A, periplasmatic, no gene assigned.
- Tolfenamic Acid 2A [extracellular space] ⇌ Tolfenamic Acid 2A [periplasm]. Tolfenamic Acid 2A diffusion extracellular to periplasm, no gene assigned.
- Tolfenamic Acid 2 [cytosol] → Tolfenamic Acid 2 [periplasm]. beta-glucuronidase reaction product export Tolfenamic Acid 2, periplasmatic, no gene assigned.
- Tolfenamic Acid 2 [extracellular space] ⇌ Tolfenamic Acid 2 [periplasm]. Tolfenamic Acid 2 diffusion extracellular to periplasm, no gene assigned.
- Tolfenamic Acid 3 [cytosol] → Tolfenamic Acid 3 [periplasm]. beta-glucuronidase reaction product export Tolfenamic Acid 3, periplasmatic, no gene assigned.
- Tolfenamic Acid 3 [extracellular space] ⇌ Tolfenamic Acid 3 [periplasm]. Tolfenamic Acid 3 diffusion extracellular to periplasm, no gene assigned.
- Tolfenamic Acid 4 [cytosol] → Tolfenamic Acid 4 [periplasm]. beta-glucuronidase reaction product export Tolfenamic Acid 4, periplasmatic, no gene assigned.
- Tolfenamic Acid 4 [extracellular space] ⇌ Tolfenamic Acid 4 [periplasm]. Tolfenamic Acid 4 diffusion extracellular to periplasm, no gene assigned.
- N-(2-Hydroxymethyl-3-Chlorophenyl)-Anthranilic Acid [extracellular space] ⇌ N-(2-Hydroxymethyl-3-Chlorophenyl)-Anthranilic Acid [periplasm]. N-(2-Hydroxymethyl-3-Chlorophenyl)-Anthranilic Acid  diffusion extracellular to periplasm, no gene assigned.
- H+ [periplasm] + N-(2-Hydroxymethyl-3-Chlorophenyl)-Anthranilic Acid [periplasm] → H+ [cytosol] + N-(2-Hydroxymethyl-3-Chlorophenyl)-Anthranilic Acid [cytosol]. Glucuronate transport in via proton symport N-(2-Hydroxymethyl-3-Chlorophenyl)-Anthranilic Acid, periplasmatic, no gene assigned.
- N-(2-Hydroxymethyl-3-Chloro-4-Hydroxyphenyl)-Anthranilic Acid [extracellular space] ⇌ N-(2-Hydroxymethyl-3-Chloro-4-Hydroxyphenyl)-Anthranilic Acid [periplasm]. N-(2-Hydroxymethyl-3-Chloro-4-Hydroxyphenyl)-Anthranilic Acid  diffusion extracellular to periplasm, no gene assigned.
- H+ [periplasm] + N-(2-Hydroxymethyl-3-Chloro-4-Hydroxyphenyl)-Anthranilic Acid [periplasm] → H+ [cytosol] + N-(2-Hydroxymethyl-3-Chloro-4-Hydroxyphenyl)-Anthranilic Acid [cytosol]. Glucuronate transport in via proton symport N-(2-Hydroxymethyl-3-Chloro-4-Hydroxyphenyl)-Anthranilic Acid, periplasmatic, no gene assigned.
- N-(2-Formyl-3-Chlorophenyl) Anthranilic Acid [extracellular space] ⇌ N-(2-Formyl-3-Chlorophenyl) Anthranilic Acid [periplasm]. N-(2-Formyl-3-Chlorophenyl) Anthranilic Acid  diffusion extracellular to periplasm, no gene assigned.
- H+ [periplasm] + N-(2-Formyl-3-Chlorophenyl) Anthranilic Acid [periplasm] → H+ [cytosol] + N-(2-Formyl-3-Chlorophenyl) Anthranilic Acid [cytosol]. Glucuronate transport in via proton symport N-(2-Formyl-3-Chlorophenyl) Anthranilic Acid, periplasmatic, no gene assigned.
- Tolfenamic Acid M4A [extracellular space] ⇌ Tolfenamic Acid M4A [periplasm]. Tolfenamic Acid M4A diffusion extracellular to periplasm, no gene assigned.
- H+ [periplasm] + Tolfenamic Acid M4A [periplasm] → H+ [cytosol] + Tolfenamic Acid M4A [cytosol]. Glucuronate transport in via proton symport Tolfenamic Acid M4A, periplasmatic, no gene assigned.
- N-(2-Methyl-3- Chloro-4-Hydroxyphenyl)-Anthranilic Acid [extracellular space] ⇌ N-(2-Methyl-3- Chloro-4-Hydroxyphenyl)-Anthranilic Acid [periplasm]. N-(2-Methyl-3- Chloro-4-Hydroxyphenyl)-Anthranilic Acid  diffusion extracellular to periplasm, no gene assigned.
- H+ [periplasm] + N-(2-Methyl-3- Chloro-4-Hydroxyphenyl)-Anthranilic Acid [periplasm] → H+ [cytosol] + N-(2-Methyl-3- Chloro-4-Hydroxyphenyl)-Anthranilic Acid [cytosol]. Glucuronate transport in via proton symport N-(2-Methyl-3- Chloro-4-Hydroxyphenyl)-Anthranilic Acid, periplasmatic, no gene assigned.
- Tolfenamic Acid M5A [extracellular space] ⇌ Tolfenamic Acid M5A [periplasm]. Tolfenamic Acid M5A diffusion extracellular to periplasm, no gene assigned.
- H+ [periplasm] + Tolfenamic Acid M5A [periplasm] → H+ [cytosol] + Tolfenamic Acid M5A [cytosol]. Glucuronate transport in via proton symport Tolfenamic Acid M5A, periplasmatic, no gene assigned.
- Tolfenamic Acid M5B [extracellular space] ⇌ Tolfenamic Acid M5B [periplasm]. Tolfenamic Acid M5B diffusion extracellular to periplasm, no gene assigned.
- H+ [periplasm] + Tolfenamic Acid M5B [periplasm] → H+ [cytosol] + Tolfenamic Acid M5B [cytosol]. Glucuronate transport in via proton symport Tolfenamic Acid M5B, periplasmatic, no gene assigned.
- N-(2-Methyl-3-Chloro-5-Hydroxyphenyl)-Anthranilic Acid [extracellular space] ⇌ N-(2-Methyl-3-Chloro-5-Hydroxyphenyl)-Anthranilic Acid [periplasm]. N-(2-Methyl-3-Chloro-5-Hydroxyphenyl)-Anthranilic Acid  diffusion extracellular to periplasm, no gene assigned.
- H+ [periplasm] + N-(2-Methyl-3-Chloro-5-Hydroxyphenyl)-Anthranilic Acid [periplasm] → H+ [cytosol] + N-(2-Methyl-3-Chloro-5-Hydroxyphenyl)-Anthranilic Acid [cytosol]. Glucuronate transport in via proton symport N-(2-Methyl-3-Chloro-5-Hydroxyphenyl)-Anthranilic Acid, periplasmatic, no gene assigned.
- N-(2-Methyl-3-Chloro-5-Hydroxyphenyl)-Anthranilic Acid [cytosol] → N-(2-Methyl-3-Chloro-5-Hydroxyphenyl)-Anthranilic Acid [periplasm]. beta-glucuronidase reaction product export N-(2-Methyl-3-Chloro-5-Hydroxyphenyl)-Anthranilic Acid, periplasmatic, no gene assigned.
- N-(2-Carboxy-3-Chlorophenyl)-Anthranilic Acid [extracellular space] ⇌ N-(2-Carboxy-3-Chlorophenyl)-Anthranilic Acid [periplasm]. N-(2-Carboxy-3-Chlorophenyl)-Anthranilic Acid  diffusion extracellular to periplasm, no gene assigned.
- H+ [periplasm] + N-(2-Carboxy-3-Chlorophenyl)-Anthranilic Acid [periplasm] → H+ [cytosol] + N-(2-Carboxy-3-Chlorophenyl)-Anthranilic Acid [cytosol]. Glucuronate transport in via proton symport N-(2-Carboxy-3-Chlorophenyl)-Anthranilic Acid, periplasmatic, no gene assigned.
- N-(2-Methyl-3-Chloro-4-Metoxyphenyl)-Anthranilic Acid [extracellular space] ⇌ N-(2-Methyl-3-Chloro-4-Metoxyphenyl)-Anthranilic Acid [periplasm]. N-(2-Methyl-3-Chloro-4-Metoxyphenyl)-Anthranilic Acid  diffusion extracellular to periplasm, no gene assigned.
- H+ [periplasm] + N-(2-Methyl-3-Chloro-4-Metoxyphenyl)-Anthranilic Acid [periplasm] → H+ [cytosol] + N-(2-Methyl-3-Chloro-4-Metoxyphenyl)-Anthranilic Acid [cytosol]. Glucuronate transport in via proton symport N-(2-Methyl-3-Chloro-4-Metoxyphenyl)-Anthranilic Acid, periplasmatic, no gene assigned.
- Tolfenamic Acid [cytosol] → Tolfenamic Acid [periplasm]. beta-glucuronidase reaction product export Tolfenamic Acid, periplasmatic, no gene assigned.
- Tolfenamic Acid [extracellular space] ⇌ Tolfenamic Acid [periplasm]. Tolfenamic Acid diffusion extracellular to periplasm, no gene assigned.
- Telmisartan Glucuronide [extracellular space] ⇌ Telmisartan Glucuronide [periplasm]. Telmisartan Glucuronide diffusion extracellular to periplasm, no gene assigned.
- H+ [periplasm] + Telmisartan Glucuronide [periplasm] → H+ [cytosol] + Telmisartan Glucuronide [cytosol]. Glucuronate transport in via proton symport Telmisartan Glucuronide, periplasmatic, no gene assigned.
- Telmisartan [cytosol] → Telmisartan [periplasm]. beta-glucuronidase reaction product export Telmisartan, periplasmatic, no gene assigned.
- Telmisartan [extracellular space] ⇌ Telmisartan [periplasm]. Telmisartan diffusion extracellular to periplasm, no gene assigned.
- thiomethyl-conjugate-acetaminophen [cytosol] → thiomethyl-conjugate-acetaminophen [periplasm]. beta-glucuronidase reaction product export thiomethyl-conjugate-acetaminophen, periplasmatic, no gene assigned.
- thiomethyl-conjugate-acetaminophen [extracellular space] ⇌ thiomethyl-conjugate-acetaminophen [periplasm]. thiomethyl-conjugate-acetaminophen diffusion extracellular to periplasm, no gene assigned.
- Trimethylamine N-oxide [extracellular space] ⇌ Trimethylamine N-oxide [periplasm]. Trimethylamine N-oxide diffusion extracellular to periplasm, no gene assigned.
- trimethylamine [extracellular space] ⇌ trimethylamine [periplasm]. trimethylamine diffusion extracellular to periplasm, no gene assigned.
- Tolcapone N-Acetyl Amino Glucuronide [extracellular space] ⇌ Tolcapone N-Acetyl Amino Glucuronide [periplasm]. Tolcapone N-Acetyl Amino Glucuronide diffusion extracellular to periplasm, no gene assigned.
- H+ [periplasm] + Tolcapone N-Acetyl Amino Glucuronide [periplasm] → H+ [cytosol] + Tolcapone N-Acetyl Amino Glucuronide [cytosol]. Glucuronate transport in via proton symport Tolcapone N-Acetyl Amino Glucuronide, periplasmatic, no gene assigned.
- Tolcapone N-Acetyl Amino Metabolite [cytosol] → Tolcapone N-Acetyl Amino Metabolite [periplasm]. beta-glucuronidase reaction product export Tolcapone N-Acetyl Amino Metabolite, periplasmatic, no gene assigned.
- Tolcapone N-Acetyl Amino Metabolite [extracellular space] ⇌ Tolcapone N-Acetyl Amino Metabolite [periplasm]. Tolcapone N-Acetyl Amino Metabolite diffusion extracellular to periplasm, no gene assigned.
- Tolcapone Amine Glucuronide [extracellular space] ⇌ Tolcapone Amine Glucuronide [periplasm]. Tolcapone Amine Glucuronide diffusion extracellular to periplasm, no gene assigned.
- H+ [periplasm] + Tolcapone Amine Glucuronide [periplasm] → H+ [cytosol] + Tolcapone Amine Glucuronide [cytosol]. Glucuronate transport in via proton symport Tolcapone Amine Glucuronide, periplasmatic, no gene assigned.
- Tolcapone Amine Derivative [cytosol] → Tolcapone Amine Derivative [periplasm]. beta-glucuronidase reaction product export Tolcapone Amine Derivative, periplasmatic, no gene assigned.
- Tolcapone Amine Derivative [extracellular space] ⇌ Tolcapone Amine Derivative [periplasm]. Tolcapone Amine Derivative diffusion extracellular to periplasm, no gene assigned.
- Tolcapone 3-Beta-D-Glucuronide [extracellular space] ⇌ Tolcapone 3-Beta-D-Glucuronide [periplasm]. Tolcapone 3-Beta-D-Glucuronide diffusion extracellular to periplasm, no gene assigned.
- H+ [periplasm] + Tolcapone 3-Beta-D-Glucuronide [periplasm] → H+ [cytosol] + Tolcapone 3-Beta-D-Glucuronide [cytosol]. Glucuronate transport in via proton symport Tolcapone 3-Beta-D-Glucuronide, periplasmatic, no gene assigned.
- Tolcapone [cytosol] → Tolcapone [periplasm]. beta-glucuronidase reaction product export Tolcapone?Ñ?è, periplasmatic, no gene assigned.
- Tolcapone [extracellular space] ⇌ Tolcapone [periplasm]. Tolcapone?Ñ?è diffusion extracellular to periplasm, no gene assigned.
- Tempol Hydroxylamine [cytosol] → Tempol Hydroxylamine [periplasm]. beta-glucuronidase reaction product export Tempol Hydroxylamine, periplasmatic, no gene assigned.
- Tempol Hydroxylamine [extracellular space] ⇌ Tempol Hydroxylamine [periplasm]. Tempol Hydroxylamine diffusion extracellular to periplasm, no gene assigned.
- Tempol 1-O-Glucuronide And 4-O-Glucoside [extracellular space] ⇌ Tempol 1-O-Glucuronide And 4-O-Glucoside [periplasm]. Tempol 1-O-Glucuronide And 4-O-Glucoside diffusion extracellular to periplasm, no gene assigned.
- H+ [periplasm] + Tempol 1-O-Glucuronide And 4-O-Glucoside [periplasm] → H+ [cytosol] + Tempol 1-O-Glucuronide And 4-O-Glucoside [cytosol]. Glucuronate transport in via proton symport Tempol 1-O-Glucuronide And 4-O-Glucoside, periplasmatic, no gene assigned.
- Tempol 4-O-Glucuronide [extracellular space] ⇌ Tempol 4-O-Glucuronide [periplasm]. Tempol 4-O-Glucuronide diffusion extracellular to periplasm, no gene assigned.
- H+ [periplasm] + Tempol 4-O-Glucuronide [periplasm] → H+ [cytosol] + Tempol 4-O-Glucuronide [cytosol]. Glucuronate transport in via proton symport Tempol 4-O-Glucuronide, periplasmatic, no gene assigned.
- Tempol 4-O-Glucoside [cytosol] → Tempol 4-O-Glucoside [periplasm]. beta-glucuronidase reaction product export Tempol 4-O-Glucoside, periplasmatic, no gene assigned.
- Tempol 4-O-Glucoside [extracellular space] ⇌ Tempol 4-O-Glucoside [periplasm]. Tempol 4-O-Glucoside diffusion extracellular to periplasm, no gene assigned.
- Trehalose [extracellular space] ⇌ Trehalose [periplasm]. Trehalose diffusion extracellular to periplasm, no gene assigned.
- Phosphoenolpyruvate [cytosol] + Trehalose [periplasm] → Pyruvate [cytosol] + alpha,alpha-Trehalose 6-phosphate [cytosol]. trehalose transport via PEP:Pyr PTS, periplasmatic (EC 2.7.1.69), no gene assigned.
- L-tryptophan [extracellular space] ⇌ L-tryptophan [periplasm]. L-tryptophan diffusion extracellular to periplasm, no gene assigned.
- H+ [periplasm] + L-tryptophan [periplasm] ⇌ H+ [cytosol] + L-tryptophan [cytosol]. L-tryptophan reversible transport via proton symport, periplasmatic, no gene assigned.
- thiomethyl-sulphoxide-acetaminophen-glucuronide [extracellular space] ⇌ thiomethyl-sulphoxide-acetaminophen-glucuronide [periplasm]. thiomethyl-sulphoxide-acetaminophen-glucuronide diffusion extracellular to periplasm, no gene assigned.
- H+ [periplasm] + thiomethyl-sulphoxide-acetaminophen-glucuronide [periplasm] → H+ [cytosol] + thiomethyl-sulphoxide-acetaminophen-glucuronide [cytosol]. Glucuronate transport in via proton symport thiomethyl-sulphoxide-acetaminophen-glucuronide, periplasmatic, no gene assigned.
- thiosulfate(2-) [extracellular space] ⇌ thiosulfate(2-) [periplasm]. thiosulfate(2-) diffusion extracellular to periplasm, no gene assigned.
- ATP [cytosol] + H2O [cytosol] + thiosulfate(2-) [periplasm] → ADP [cytosol] + H+ [cytosol] + phosphate [cytosol] + thiosulfate(2-) [cytosol]. thiosulfate transport via ABC system, periplasmatic (EC 3.6.3.25), no gene assigned.
- tetradecanoate (n-C14:0) [extracellular space] ⇌ tetradecanoate (n-C14:0) [periplasm]. tetradecanoate (n-C14:0) diffusion extracellular to periplasm, no gene assigned.
- H+ [periplasm] + tetradecanoate (n-C14:0) [periplasm] → H+ [cytosol] + tetradecanoate (n-C14:0) [cytosol]. Tetradecanoate transport via proton symport, periplasmatic, no gene assigned.
- L-tyrosine [extracellular space] ⇌ L-tyrosine [periplasm]. L-tyrosine diffusion extracellular to periplasm, no gene assigned.
- H+ [periplasm] + L-tyrosine [periplasm] ⇌ H+ [cytosol] + L-tyrosine [cytosol]. L-tyrosine reversible transport via proton symport, periplasmatic, no gene assigned.
- uracil [extracellular space] ⇌ uracil [periplasm]. uracil diffusion extracellular to periplasm, no gene assigned.
- H+ [periplasm] + uracil [periplasm] → H+ [cytosol] + uracil [cytosol]. uracil transport in via proton symport, periplasmatic, no gene assigned.
- Uridine [extracellular space] ⇌ Uridine [periplasm]. Uridine diffusion extracellular to periplasm, no gene assigned.
- H+ [periplasm] + Uridine [periplasm] ⇌ H+ [cytosol] + Uridine [cytosol]. Uridine Transport in via Proton Symport Reversible, periplasmatic, no gene assigned.
- Sodium [periplasm] + Uridine [periplasm] → Sodium [cytosol] + Uridine [cytosol]. Uridine Transport in via Sodium Symport, periplasmatic, no gene assigned.
- L-valine [extracellular space] ⇌ L-valine [periplasm]. L-valine diffusion extracellular to periplasm, no gene assigned.
- ATP [cytosol] + H2O [cytosol] + L-valine [periplasm] → ADP [cytosol] + H+ [cytosol] + phosphate [cytosol] + L-valine [cytosol]. L-valine transport via ABC system, periplasmatic, no gene assigned.
- H+ [periplasm] + L-valine [periplasm] ⇌ H+ [cytosol] + L-valine [cytosol]. L-valine reversible transport via proton symport, periplasmatic, no gene assigned.
- Xanthine [extracellular space] ⇌ Xanthine [periplasm]. Xanthine diffusion extracellular to periplasm, no gene assigned.
- H+ [periplasm] + Xanthine [periplasm] → H+ [cytosol] + Xanthine [cytosol]. xanthine transport in via proton symport, periplasmatic, no gene assigned.
- aldehydo-D-xylose [extracellular space] ⇌ aldehydo-D-xylose [periplasm]. aldehydo-D-xylose diffusion extracellular to periplasm, no gene assigned.
- ATP [cytosol] + H2O [cytosol] + aldehydo-D-xylose [periplasm] → ADP [cytosol] + H+ [cytosol] + phosphate [cytosol] + aldehydo-D-xylose [cytosol]. D-xylose transport via ABC system, periplasmatic, no gene assigned.
- aldehydo-D-xylose [periplasm] ⇌ aldehydo-D-xylose [cytosol]. D-Xylose Reversible Transport, periplasmatic, no gene assigned.
- Zinc [extracellular space] ⇌ Zinc [periplasm]. Zinc diffusion extracellular to periplasm, no gene assigned.
- ATP [cytosol] + H2O [cytosol] + Zinc [periplasm] → ADP [cytosol] + H+ [cytosol] + phosphate [cytosol] + Zinc [cytosol]. zinc transport via ABC system, periplasmatic (EC 3.6.3.5), no gene assigned.